Terpenoid backbone biosynthesis in Gardnerella vaginalis
Subsystem of 2702.94 (emmamglass/bacterialvaginosis_interactions), a genome-scale metabolic model of Gardnerella vaginalis. It holds 10 reactions and 7 genes.
The model file names no subsystems; reactions are grouped by the subsystem or pathway that their identifiers have in BiGG, VMH, KEGG or MetaCyc, so a group may be only a fragment of its pathway.
The model names genes by KEGG entries, such as ppc:HMPREF9154_0774. These are probably homologs, not this organism's own genes.

1. Atp:(R)-5-Phosphomevalonate Phosphotransferase, EC 2.7.4.2
   5-phosphomevalonate + ATP + H+ <-> ADP + 5-diphosphomevalonate  (cytosol)
   Genes: ppc:HMPREF9154_0774

2. Atp:(R)-5-Diphosphomevalonate Carboxy-Lyase (Adding Atp; Isopentenyl-Diphosphate-Forming), EC 4.1.1.33
   5-diphosphomevalonate + ATP -> Isopentenyldiphosphate + ADP + Phosphate + CO2  (cytosol)
   Genes: sij:SCIP_1429

3. Di-Trans,Poly-Cis-Decaprenyl-Diphosphate:Isopentenyl-Diphosphate, EC 2.5.1.31
   trans,trans,cis-Geranylgeranyl diphosphate + 7 Isopentenyldiphosphate -> Bactoprenyl diphosphate + 7 PPi + 7 H+  (cytosol)
   Genes: badl:BADO_1305

4. (2E,6E)-farnesyl diphosphate synthase, EC 2.5.1.10
   Geranyldiphosphate + Isopentenyldiphosphate -> Farnesyldiphosphate + PPi + H+  (cytosol)
   Genes: bde:BDP_1413

5. Trans,Trans-Farnesyl-Diphosphate:Isopentenyl-Diphosphate Farnesyltranstransferase, EC 2.5.1.29
   Isopentenyldiphosphate + Farnesyldiphosphate -> Geranylgeranyl diphosphate + PPi + H+  (cytosol)
   Genes: bde:BDP_1413

6. (2E,6E)-farnesyl diphosphate synthetase, EC 2.5.1.1
   DMAPP + Isopentenyldiphosphate -> PPi + H+ + Geranyldiphosphate  (cytosol)
   Genes: bde:BDP_1413

7. Isopentenylpyrophosphate Isomerase, EC 5.3.3.2
   Isopentenyldiphosphate <-> DMAPP  (cytosol)
   Genes: pdo:PSDT_1526

8. (E)-4-hydroxy-3-methylbut-2-en-1-yl diphosphate reductase, EC 1.17.1.2
   1-Hydroxy-2-methyl-2-butenyl 4-diphosphate + NADH + H+ -> H2O + NAD + DMAPP  (cytosol)
   Genes: mtho:MOTHE_c13140

9. (E)-4-hydroxy-3-methylbut-2-en-1-yl diphosphate reductase, EC 1.17.1.2
   NADPH + H+ + 1-Hydroxy-2-methyl-2-butenyl 4-diphosphate -> H2O + NADP + Isopentenyldiphosphate  (cytosol)
   Genes: mtho:MOTHE_c13140

10. Hydroxymethylglutaryl-Coa Reductase, EC 1.1.1.88
   Mevalonic acid + 2 NAD + CoA <-> 2 NADH + 2 H+ + HMG-CoA  (cytosol)
   Genes: pdo:PSDT_1156